# Cardiolipin Biosynthesis CL(14:1(9Z)/15:1(9Z)/16:1(9Z)/23:1(11Z)) (PW010958)

Organism: Saccharomyces cerevisiae S288C
Source: YMDB

## Reactions of these enzymes among the pathway's metabolites
1. PA(14:1(9Z)/15:1(9Z)) + Hydrogen Ion + Cytidine triphosphate => Pyrophosphate + CDP-DG(14:1(9Z)/15:1(9Z)); enzyme: Phosphatidate cytidylyltransferase (CDS1), Phosphatidate cytidylyltransferase, mitochondrial (TAM41)
2. CDP-DG(14:1(9Z)/15:1(9Z)) + Glycerol 3-phosphate => PGP(16:0/16:0) + Hydrogen Ion + Cytidine monophosphate; enzyme: CDP-diacylglycerol--glycerol-3-phosphate 3-phosphatidyltransferase (PGS1)
3. PGP(16:0/16:0) + water => phosphate + PG(16:0/16:0); enzyme: Phosphatidylglycerophosphatase GEP4, mitochondrial (GEP4)
4. PG(16:0/16:0) + CDP-DG(16:1(9Z)/23:1(11Z)) => Cytidine monophosphate + Hydrogen Ion + CL(14:1(9Z)/15:1(9Z)/16:1(9Z)/23:1(11Z)); enzyme: Cardiolipin synthase (CRD1)
5. CL(14:1(9Z)/15:1(9Z)/16:1(9Z)/23:1(11Z)) => 1-MLCL(0:0/14:1(9Z)/15:1(9Z)/16:1(9Z)); enzyme: Cld1p (N1P9W4)
6. 2-MLCL(14:1(9Z)/15:1(9Z)/16:1(9Z)/0:0) => CL(14:1(9Z)/15:1(9Z)/16:1(9Z)/23:1(11Z)); enzyme: Taz1p (N1NWI7)

## Proteins
Probable 1-acyl-sn-glycerol-3-phosphate acyltransferase (SLC1, YDL052C, P33333); Glycerol-3-phosphate O-acyltransferase 1 (GPT1, YBL011W, P32784); Glycerol-3-phosphate O-acyltransferase 2 (GPT2, YKR067W, P36148); Lysophospholipid acyltransferase (ALE1, YOR175C, Q08548); CDP-diacylglycerol--glycerol-3-phosphate 3-phosphatidyltransferase (PGS1, YCL004W, P25578); Phosphatidate cytidylyltransferase (CDS1, YBR029C, P38221); Cardiolipin synthase (CRD1, YDL142C, Q07560); Lipase 5 (TGL5, YOR081C, Q12043); Lipase 4 (TGL4, YKR089C, P36165); Phosphatidylglycerophosphatase GEP4, mitochondrial (GEP4, YHR100C, P38812); Taz1p (N1NWI7); Cld1p (N1P9W4); Mitochondrial distribution and morphology protein 35 (MDM35, YKL053C-A, O60200); Mitochondrial distribution and morphology protein 10 (MDM10, YAL010C, P18409); Maintenance of mitochondrial morphology protein 1 (MMM1, YLL006W, P41800); Mitochondrial distribution and morphology protein 34 (MDM34, YGL219C, P53083); Phosphatidate cytidylyltransferase, mitochondrial (TAM41, YGR046W, P53230); Protein UPS1, mitochondrial (UPS1, YLR193C, Q05776); Lysophosphatidic acid:oleoyl-CoA acyltransferase 1 (LOA1, YPR139C, Q06508); Mitochondrial distribution and morphology protein 12 (MDM12, YOL009C, Q92328)

## Metabolites
Coenzyme A; Glycerol 3-phosphate; Pyrophosphate; LPA(16:0/0:0); Cytidine triphosphate; Palmityl-CoA; Dihydroxyacetone phosphate; Cytidine monophosphate; NADPH; NADP; hexadec-2-enoyl-CoA; palmitoyl-CoA; hydron; water; phosphate; PA(16:0/16:1(9Z)); CL(14:1(9Z)/15:1(9Z)/16:1(9Z)/23:1(11Z)); 1-MLCL(0:0/14:1(9Z)/15:1(9Z)/16:1(9Z)); 2-MLCL(14:1(9Z)/15:1(9Z)/16:1(9Z)/0:0); CDP-DG(14:1(9Z)/15:1(9Z)); CDP-DG(16:1(9Z)/23:1(11Z)); PA(14:1(9Z)/15:1(9Z)); PGP(16:0/16:0); PG(16:0/16:0); Glycerone phosphate